Pathway: Arginine biosynthesis - Vibrio anguillarum M3
KEGG pathway lag00220
Organism: Vibrio anguillarum M3 (Prokaryotes > Bacteria > other Gammaproteobacteria > Vibrio)
Genes are placed on KEGG's reference pathway by orthology. The organism may not use every step.
Class: Metabolism > Amino acid metabolism

Ornithine biosynthesis, glutamate => ornithine (module M00028, complete in this genome)
1) L-Glutamate => N-Acetyl-L-glutamate. Acetyl-CoA + L-Glutamate <=> CoA + N-Acetyl-L-glutamate (R00259, EC 2.3.1.1). Catalysed by argininosuccinate lyase / amino-acid N-acetyltransferase: N175_02780; amino-acid N-acetyltransferase: N175_04435.
2) N-Acetyl-L-glutamate => N-Acetyl-L-glutamate 5-phosphate. ATP + N-Acetyl-L-glutamate <=> ADP + N-Acetyl-L-glutamate 5-phosphate (R02649, EC 2.7.2.8). Catalysed by acetylglutamate kinase: N175_02775.
3) N-Acetyl-L-glutamate 5-phosphate => N-Acetyl-L-glutamate 5-semialdehyde. N-Acetyl-L-glutamate 5-semialdehyde + Orthophosphate + NADP+ <=> N-Acetyl-L-glutamate 5-phosphate + NADPH + H+ (R03443, EC 1.2.1.38). Catalysed by N-acetyl-gamma-glutamyl-phosphate reductase: N175_02770.
4) N-Acetyl-L-glutamate 5-semialdehyde => N-Acetylornithine. N-Acetylornithine + 2-Oxoglutarate <=> N-Acetyl-L-glutamate 5-semialdehyde + L-Glutamate (R02283, EC 2.6.1.11). Catalysed by acetylornithine/N-succinyldiaminopimelate aminotransferase: argD (N175_02905).
5) N-Acetylornithine => L-Ornithine. N-Acetylornithine + H2O <=> Acetate + L-Ornithine (R00669, EC 3.5.1.16). Catalysed by acetylornithine deacetylase: N175_02765.

Ornithine-ammonia cycle (module M00978, partly present)
1) Ammonia => L-Glutamine. ATP + L-Glutamate + Ammonia <=> ADP + Orthophosphate + L-Glutamine (R00253, EC 6.3.1.2). Catalysed by glutamine synthetase: glnA (N175_00290).
2) L-Glutamine => Carbamoyl phosphate. 2 ATP + L-Glutamine + HCO3- + H2O <=> 2 ADP + Orthophosphate + L-Glutamate + Carbamoyl phosphate (R00575, EC 6.3.5.5). Catalysed by carbamoyl-phosphate synthase large subunit: carB (N175_04105); carbamoyl-phosphate synthase small subunit: N175_04100.
3) Carbamoyl phosphate => L-Citrulline. Carbamoyl phosphate + L-Ornithine <=> Orthophosphate + L-Citrulline (R01398, EC 2.1.3.3). Catalysed by ornithine carbamoyltransferase: N175_02505, N175_03460.
4) L-Citrulline => N-(L-Arginino)succinate. Reaction R01954. No gene is listed for this step.
5) N-(L-Arginino)succinate => L-Arginine. N-(L-Arginino)succinate <=> Fumarate + L-Arginine (R01086, EC 4.3.2.1). Catalysed by argininosuccinate lyase / amino-acid N-acetyltransferase: N175_02780.
6) L-Arginine => CO2 + Ammonia. Reaction R13308. No gene is listed for this step.

Further reactions
* N-Acetyl-L-citrulline => L-Citrulline. N-Acetyl-L-citrulline + H2O <=> Acetate + L-Citrulline (R09107, EC 3.5.1.16). Catalysed by acetylornithine deacetylase: N175_02765.
* L-Glutamate <=> Ammonia. L-Glutamate + NAD+ + H2O <=> 2-Oxoglutarate + Ammonia + NADH + H+ (R00243, EC 1.4.1.2). Catalysed by glutamate dehydrogenase: N175_08575.
* Ammonia <=> Carbamoyl phosphate. ATP + Ammonia + HCO3- <=> ADP + Carbamoyl phosphate + H2O (R00150, EC 2.7.2.2). Catalysed by carbamate kinase: N175_02510.
* L-Arginine <=> L-Citrulline. L-Arginine + H2O <=> L-Citrulline + Ammonia (R00552, EC 3.5.3.6). Catalysed by arginine deiminase: N175_02515, N175_13905.
* L-Glutamine => Ammonia. L-Glutamine + H2O <=> L-Glutamate + Ammonia (R00256, EC 3.5.1.2, 6.3.5.5). Catalysed by glutaminase: N175_13610; carbamoyl-phosphate synthase large subunit: carB; carbamoyl-phosphate synthase small subunit: N175_04100.
* 2-Oxoglutarate => L-Glutamate. L-Alanine + 2-Oxoglutarate <=> Pyruvate + L-Glutamate (R00258, EC 2.6.1.2). Catalysed by alanine-synthesizing transaminase: N175_05995.
* 2-Oxoglutarate => L-Glutamate. L-Aspartate + 2-Oxoglutarate <=> Oxaloacetate + L-Glutamate (R00355, EC 2.6.1.1). Catalysed by aspartate aminotransferase: N175_15095.

Compounds on the reference map, across all species
CO2; Ammonia; L-Glutamate; 2-Oxoglutarate; L-Aspartate; L-Arginine; L-Glutamine; L-Ornithine; Urea; Fumarate; Carbamoyl phosphate; HCO3-; L-Citrulline; N-Acetylornithine; N-Acetyl-L-glutamate; Urea-1-carboxylate; N-Acetyl-L-glutamate 5-semialdehyde; N-(L-Arginino)succinate; N-Acetyl-L-glutamate 5-phosphate; N-Acetyl-L-citrulline; LysW-L-glutamate; LysW-L-glutamyl 5-phosphate; LysW-L-glutamate 5-semialdehyde; LysW-L-ornithine

Modules complete in this genome
* Ornithine biosynthesis, glutamate => ornithine (M00028)

Related pathways
* Citrate cycle (TCA cycle); Pyrimidine metabolism; Alanine, aspartate and glutamate metabolism; Arginine and proline metabolism; D-Amino acid metabolism; Nitrogen metabolism
